Purine metabolism in Gloeobacter violaceus PCC 7421
Subsystem of KBase model GCF_000011385.1, a genome-scale metabolic model of Gloeobacter violaceus PCC 7421. It holds 41 reactions and 31 genes.
The model file names no subsystems; reactions are grouped by the subsystem or pathway that their identifiers have in BiGG, VMH, KEGG or MetaCyc, so a group may be only a fragment of its pathway.

- H2O + Guanosine 3',5'-bis(diphosphate) → PPi + GDP in the cytosol. guanosine-3',5'-bis(diphosphate) 3'-diphosphohydrolase (EC 3.1.7.2), encoded by glr2748.
- ATP + AMP + H+ ⇌ 2 ADP in the cytosol. ATP:AMP phosphotransferase (EC 2.7.4.3), encoded by gll1392.
- H+ + 5'-Phosphoribosyl-4-carboxy-5-aminoimidazole → CO2 + AIR in the cytosol. 1-(5-Phospho-D-ribosyl)-5-amino-4-imidazolecarboxylate carboxy-lyase (EC 4.1.1.21), encoded by (gvip177 and gvip176) or gvip177 or gvip176.
- ATP + 5'-Phosphoribosylformylglycinamidine ⇌ ADP + Phosphate + H+ + AIR in the cytosol. 2-(Formamido)-N1-(5-phosphoribosyl)acetamidine cyclo-ligase (ADP-forming) (EC 6.3.3.1), encoded by gvip076.
- 5-Hydroxy-2-oxo-4-ureido-2,5-dihydro-1H-imidazole-5-carboxylate → CO2 + (R)-Allantoin in the cytosol. rxn04457, no gene assigned.
- H2O + Adenosine ⇌ D-Ribose + Adenine in the cytosol. Adenosine ribohydrolase (EC 3.2.2.1, 3.2.2.7, 3.2.2.8), encoded by gll2479.
- H2O + Xanthosine ⇌ D-Ribose + XAN in the cytosol. Xanthosine ribohydrolase (EC 3.2.2.1, 3.2.2.8), encoded by gll2479.
- H2O + Inosine ⇌ D-Ribose + HYXN in the cytosol. Inosine ribohydrolase (EC 3.2.2.1, 3.2.2.2, 3.2.2.8), encoded by gll2479.
- H2O + Guanosine ⇌ D-Ribose + Guanine in the cytosol. Guanosine ribohydrolase (EC 3.2.2.1, 3.2.2.8), encoded by gll2479.
- PRPP + Guanine → PPi + H+ + GMP in the cytosol. GMP:diphosphate 5-phospho-alpha-D-ribosyltransferase (EC 2.4.2.22, 2.4.2.7, 2.4.2.8), encoded by glr2790.
- ATP + H+ + GMP ⇌ ADP + GDP in the cytosol. ATP:GMP phosphotransferase (EC 2.7.4.8), encoded by gll1621.
- PRPP + HYXN → PPi + H+ + IMP in the cytosol. IMP:diphosphate phospho-D-ribosyltransferase (EC 2.4.2.8), encoded by glr2790.
- GTP + L-Aspartate + IMP → Phosphate + GDP + 2 H+ + Adenylosuccinate in the cytosol. IMP:L-aspartate ligase (GDP-forming) (EC 6.3.4.4), encoded by gvip453.
- Adenylosuccinate ⇌ AMP + Fumarate in the cytosol. N6-(1,2-dicarboxyethyl)AMP AMP-lyase (fumarate-forming) (EC 4.3.2.2), encoded by gvip003.
- SAICAR ⇌ H+ + Fumarate + AICAR in the cytosol. 1-(5'-Phosphoribosyl)-5-amino-4-(N-succinocarboxamide)-imidazole AMP-lyase (EC 4.3.2.2), encoded by gvip003.
- 10-Formyltetrahydrofolate + AICAR ⇌ Tetrahydrofolate + FAICAR in the cytosol. 10-Formyltetrahydrofolate:5'-phosphoribosyl-5-amino-4-imidazolecarboxamide formyltransferase (EC 2.1.2.3), encoded by gvip060.
- 10-Formyltetrahydrofolate + GAR ⇌ H+ + Tetrahydrofolate + N-Formyl-GAR in the cytosol. 10-Formyltetrahydrofolate:5'-phosphoribosylglycinamide formyltransferase (EC 2.1.2.2), encoded by gvip199.
- H2O + ATP + L-Glutamine + N-Formyl-GAR → ADP + Phosphate + L-Glutamate + H+ + 5'-Phosphoribosylformylglycinamidine in the cytosol. 5'-Phosphoribosylformylglycinamide:L-glutamine amido-ligase (ADP-forming) (EC 6.3.5.3), encoded by gvip195 and gsl0442 and gvip290.
- H2O + IMP ⇌ FAICAR in the cytosol. IMP 1,2-hydrolase (decyclizing) (EC 2.1.2.3, 3.5.4.10), encoded by gvip060.
- H2O + NAD + IMP → NADH + H+ + XMP in the cytosol. IMP:NAD+ oxidoreductase (EC 1.1.1.205), no gene assigned.
- H2O + ATP + L-Glutamine + XMP → PPi + AMP + L-Glutamate + 3 H+ + GMP in the cytosol. Xanthosine-5'-phosphate:L-glutamine amido-ligase (AMP-forming) (EC 6.3.5.2), no gene assigned.
- PRPP + XAN → PPi + H+ + XMP in the cytosol. XMP:pyrophosphate phosphoribosyltransferase (EC 2.4.2.22, 2.4.2.8), encoded by glr2790.
- PRPP + Adenine → PPi + AMP + H+ in the cytosol. AMP:diphosphate phospho-D-ribosyltransferase (EC 2.4.2.7, 2.4.2.8), encoded by glr2747.
- H2O + L-Glutamine + PRPP → PPi + L-Glutamate + H+ + 5-Phosphoribosylamine in the cytosol. 5-phosphoribosylamine:diphosphate phospho-alpha-D-ribosyltransferase (glutamate-amidating) (EC 2.4.2.14), encoded by gvip291.
- ATP + Glycine + 5-Phosphoribosylamine → ADP + Phosphate + H+ + GAR in the cytosol. 5-Phospho-D-ribosylamine:glycine ligase (ADP-forming) (EC 6.3.4.13), encoded by gvip382.
- ATP + GDP ⇌ ADP + GTP in the cytosol. ATP:GDP phosphotransferase (EC 2.7.4.6), encoded by glr0710.
- ATP + H+ + dGMP ⇌ ADP + dGDP in the cytosol. ATP:(d)GMP phosphotransferase (EC 2.7.4.12, 2.7.4.8), encoded by gll1621.
- ATP + dGDP ⇌ ADP + dGTP in the cytosol. ATP:dGDP phosphotransferase (EC 2.7.4.6), encoded by glr0710.
- ATP + L-Aspartate + 5'-Phosphoribosyl-4-carboxy-5-aminoimidazole → ADP + Phosphate + H+ + SAICAR in the cytosol. 1-(5-Phosphoribosyl)-5-amino-4-carboxyimidazole:L-aspartate ligase (ADP-forming) (EC 6.3.2.6), encoded by gvip262.
- ATP + IDP ⇌ ADP + ITP in the cytosol. ATP:IDP phosphotransferase (EC 2.7.4.6), encoded by glr0710.
- H2O + ADPribose → AMP + 2 H+ + ribose-5-phosphate in the cytosol. ADPribose ribophosphohydrolase (EC 3.6.1.-, 3.6.1.13, 3.6.1.21), encoded by gll1085 and glr1660 and glr4330 and gll3262.
- ATP + Sulfate ⇌ PPi + APS in the cytosol. ATP:sulfate adenylyltransferase (EC 2.7.7.4), encoded by glr1084.
- ATP + APS ⇌ ADP + 3-phosphoadenylylsulfate + H+ in the cytosol. ATP:adenylylsulfate 3'-phosphotransferase (EC 2.7.1.25), encoded by gvip054.
- ATP + GTP ⇌ AMP + 2 H+ + Guanosine 5'-triphosphate,3'-diphosphate in the cytosol. ATP:GTP 3'-diphosphotransferase (EC 2.7.6.5), encoded by glr2748 or gll2115.
- ATP → PPi + H+ + cAMP in the cytosol. ATP diphosphate-lyase (cyclizing; 3',5'-cyclic-AMP-forming) (EC 4.6.1.1), encoded by (glr2389 and gll2954 and gll0897) or (glr2389 and gll2954 and gll0897).
- ATP + H+ + dAMP ⇌ ADP + dADP in the cytosol. ATP:dAMP phosphotransferase (EC 2.7.4.11, 2.7.4.3), encoded by gll1392.
- ATP + dADP ⇌ ADP + dATP in the cytosol. ATP:dADP phosphotransferase (EC 2.7.4.6), encoded by glr0710.
- H2O + H+ + Deoxyadenosine → NH3 + Deoxyinosine in the cytosol. Deoxyadenosine aminohydrolase (EC 3.5.4.4), encoded by glr0121.
- H2O + H+ + Adenosine → NH3 + Inosine in the cytosol. Adenosine aminohydrolase (EC 3.5.4.4), encoded by glr0121.
- ATP + trdrd → H2O + dATP + trdox in the cytosol. 2'-Deoxyadenosine 5'-triphosphate:oxydized-thioredoxin 2'-oxidoreductase (EC 1.17.4.2), no gene assigned.
- GTP + trdrd → H2O + dGTP + trdox in the cytosol. 2'-Deoxyguanosine 5'-triphosphate:oxydized-thioredoxin 2'-oxidoreductase (EC 1.17.4.2), no gene assigned.